# Cardiolipin Biosynthesis CL(18:2(9Z,12Z)/18:0/22:5(7Z,10Z,13Z,16Z,19Z)/22:5(7Z,10Z,13Z,16Z,19Z)) (SMP0094802, PW095823)

Organism: Rattus norvegicus
Category: Metabolite Pathway / Metabolic

## Description
Cardiolipin (CL) is an important component of the inner mitochondrial membrane where it constitutes about 20% of the total lipid composition. It is essential for the optimal function of numerous enzymes that are involved in mitochondrial energy metabolism (Wikipedia). Cardiolipin biosynthesis occurs mainly in the mitochondria, but there also exists an alternative synthesis route for CDP-diacylglycerol that takes place in the endoplasmic reticulum. This second route may supplement this pathway. All membrane-localized enzymes are coloured dark green in the image. First, dihydroxyacetone phosphate (or glycerone phosphate) from glycolysis is used by the cytosolic enzyme glycerol-3-phosphate dehydrogenase [NAD(+)] to synthesize sn-glycerol 3-phosphate. Second, the mitochondrial outer membrane enzyme glycerol-3-phosphate acyltransferase esterifies an acyl-group to the sn-1 position of sn-glycerol 3-phosphate to form 1-acyl-sn-glycerol 3-phosphate (lysophosphatidic acid or LPA). Third, the enzyme 1-acyl-sn-glycerol-3-phosphate acyltransferase converts LPA into phosphatidic acid (PA or 1,2-diacyl-sn-glycerol 3-phosphate) by esterifying an acyl-group to the sn-2 position of the glycerol backbone. PA is then transferred to the inner mitochondrial membrane to continue cardiolipin synthesis. Fourth, magnesium-dependent phosphatidate cytidylyltransferase catalyzes the conversion of PA into CDP-diacylglycerol. Fifth, CDP-diacylglycerol--glycerol-3-phosphate 3-phosphatidyltransferase synthesizes phosphatidylglycerophosphate (PGP). Sixth, phosphatidylglycerophosphatase and protein-tyrosine phosphatase dephosphorylates PGP to form phosphatidylglycerol (PG). Last, cardiolipin synthase catalyzes the synthesis of cardiolipin by transferring a phosphatidyl group from a second CDP-diacylglycerol to PG. It requires a divalent metal cation cofactor.

## Reactions and transport
1. NADH + Dihydroxyacetone phosphate + Hydrogen Ion => NAD + Glycerol 3-phosphate; enzyme: Glycerol-3-phosphate dehydrogenase [NAD(+)], cytoplasmic (Gpd1l)
2. Linoleoyl-CoA + Glycerol 3-phosphate => Coenzyme A + LPA(18:2(9Z,12Z)/0:0); enzyme: Glycerol-3-phosphate acyltransferase 2, mitochondrial (Gpat2)
3. Stearoyl-CoA + LPA(18:2(9Z,12Z)/0:0) => Coenzyme A + PA(18:2(9Z,12Z)/18:0); enzyme: 1-acylglycerol-3-phosphate O-acyltransferase 1
4. Transport: PA(18:2(9Z,12Z)/18:0) [Mitochondrial Outer Membrane] => PA(18:2(9Z,12Z)/18:0) [Mitochondrial Inner Membrane]
5. Cytidine triphosphate + PA(18:2(9Z,12Z)/18:0) => CDP-DG(18:2(9Z,12Z)/18:0) + Pyrophosphate; enzyme: Phosphatidate cytidylyltransferase (Cds2); EC 2.7.7.41
6. CDP-DG(18:2(9Z,12Z)/18:0) + Glycerol 3-phosphate => Cytidine monophosphate + PGP(18:2(9Z,12Z)/18:0); enzyme: CDP-diacylglycerol--glycerol-3-phosphate 3-phosphatidyltransferase (Pgs1); EC 2.7.8.5
7. Water + PGP(18:2(9Z,12Z)/18:0) => PG(18:2(9Z,12Z)/18:0) + Phosphate; enzyme: Phosphatidylglycerophosphatase and protein-tyrosine phosphatase 1 (Ptpmt1)
8. PG(18:2(9Z,12Z)/18:0) + CDP-DG(22:5(7Z,10Z,13Z,16Z,19Z)/22:5(7Z,10Z,13Z,16Z,19Z)) => Cytidine monophosphate + CL(18:2(9Z,12Z)/18:0/22:5(7Z,10Z,13Z,16Z,19Z)/22:5(7Z,10Z,13Z,16Z,19Z)); enzyme: Cardiolipin synthase (CMP-forming) (Crls1)

## Linked pathways
Glycolysis via Dihydroxyacetone phosphate

## Proteins
Phosphatidate cytidylyltransferase (Cds2, G3V8W2); Phosphatidylglycerophosphatase and protein-tyrosine phosphatase 1 (Ptpmt1, G3V7B6); CDP-diacylglycerol--glycerol-3-phosphate 3-phosphatidyltransferase (Pgs1, D4A5W8); Cardiolipin synthase (CMP-forming) (Crls1, Q5U2V5); Glycerol-3-phosphate dehydrogenase [NAD(+)] (Gpd1l, D3ZAP9); Glycerol-3-phosphate acyltransferase 2, mitochondrial (Gpat2, D3ZI76); 1-acylglycerol-3-phosphate O-acyltransferase 1

## Metabolites
CDP-DG(18:2(9Z,12Z)/18:0); CDP-DG(22:5(7Z,10Z,13Z,16Z,19Z)/22:5(7Z,10Z,13Z,16Z,19Z)); CL(18:2(9Z,12Z)/18:0/22:5(7Z,10Z,13Z,16Z,19Z)/22:5(7Z,10Z,13Z,16Z,19Z)); Coenzyme A; Cytidine monophosphate; Cytidine triphosphate; Dihydroxyacetone phosphate; Glycerol 3-phosphate; Hydrogen Ion; LPA(18:2(9Z,12Z)/0:0); Linoleoyl-CoA; NAD; NADH; PA(18:2(9Z,12Z)/18:0); PG(18:2(9Z,12Z)/18:0); PGP(18:2(9Z,12Z)/18:0); Phosphate; Pyrophosphate; Stearoyl-CoA; Water

## References
PMID 15057822, PMID 22673903, PMID 15489334, PMID 15632090